Vitamin B12 metabolism in Enterococcus faecium EnGen0376
Subsystem of AGORA2 Enterococcus faecium EnGen0376, a genome-scale metabolic model of Enterococcus faecium EnGen0376, version 2.01. It holds 8 reactions and 2 genes.

- adenosyl-cobyric acid + 1-Aminopropan-2-ol ⇌ Adenosyl cobinamide + Water in the cytosol. adenosylcobinamide amidohydrolase (EC 3.5.1.90), encoded by WP_002292852.1.
- Adenosyl cobinamide + ATP → Adenosyl cobinamide phosphate + ADP + proton in the cytosol. Adenosyl cobinamide kinase (EC 2.7.1.156), encoded by I576_RS16745.
- Adenosyl cobinamide phosphate + GTP + proton → Adenosine-GDP-cobinamide + Diphosphate in the cytosol. Adenosyl cobinamide phosphate guanyltransferase (EC 2.7.1.156), no gene assigned.
- Adenosine-GDP-cobinamide + N1-(alpha-D-ribosyl)-5,6-dimethylbenzimidazole → Adenosylcobalamin + GMP + proton in the cytosol. Adenosylcobalamin 5-phosphate synthase (EC 3.1.3.73), no gene assigned.
- Adenosyl cobinamide + GTP → Adenosyl cobinamide phosphate + GDP + proton in the cytosol. Adenosyl cobinamide kinase (GTP) (EC 2.7.1.156), encoded by I576_RS16745.
- ATP + Cobinamide + proton ⇌ Adenosyl cobinamide + triphosphate(5-) in the cytosol. Cobinamide adenyltransferase (EC 2.5.1.17), no gene assigned.
- 2 S-Adenosyl-L-methionine + Coproporphyrinogen III → 2 Carbon dioxide + 2 5-Deoxyadenosine + 2 L-methionine + Protoporphyrinogen IX in the cytosol. Oxygen Independent coproporphyrinogen-III oxidase (EC 1.3.99.22), no gene assigned.
- N1-(5-Phospho-alpha-D-ribosyl)-5,6-dimethylbenzimidazole + Water → hydrogenphosphate + N1-(alpha-D-ribosyl)-5,6-dimethylbenzimidazole in the cytosol. alpha-ribazole 5-phosphate phosphatase (EC 3.1.3.-), no gene assigned.

Genes: WP_002292852.1, I576_RS16745